One subsystem of AGORA2 Klebsiella pneumoniae subsp rhinoscleris ATCC 13884, a genome-scale metabolic model of Klebsiella pneumoniae subsp rhinoscleris ATCC 13884, version 2.01: 4 reactions and 2 genes.
Reactions are grouped by the subsystem they have in other AGORA2 strains.

1. Coniferyl aldehyde:NADP oxidoreductase
   Coniferaldehyde + H2O + NADP+ <=> Ferulate + 2 H+ + NADPH  (cytoplasm)
   Genes: BN1223_RS20150 or WP_002910404.1

2. Coniferyl aldehyde:NAD oxidoreductase
   Coniferaldehyde + H2O + NAD+ <=> Ferulate + 2 H+ + NADH  (cytoplasm)
   Genes: WP_002910404.1 or BN1223_RS20150

3. sinapoyl aldehyde:NADP oxidoreductase
   H2O + NADP+ + Sinapaldehyde <=> 2 H+ + NADPH + Sinapate  (cytoplasm)
   Genes: BN1223_RS20150 or WP_002910404.1

4. sinapoyl aldehyde:NAD oxidoreductase
   H2O + NAD+ + Sinapaldehyde <=> 2 H+ + NADH + Sinapate  (cytoplasm)
   Genes: WP_002910404.1 or BN1223_RS20150

Subsystem: Phenylpropanoid biosynthesis